fatty acid beta-oxidation II (peroxisome) in Prevotella melaninogenica
Subsystem of 28132.5 (emmamglass/PATHGENN), a genome-scale metabolic model of Prevotella melaninogenica. It holds 3 reactions and 2 genes.
The model file names no subsystems; reactions are grouped by the subsystem or pathway that their identifiers have in BiGG, VMH, KEGG or MetaCyc, so a group may be only a fragment of its pathway.
Identifiers like ctc:CTC_01387 are KEGG genes, often of other species, which seem to stand in for this genome's matching genes.

1. Acyl-Coa Oxidase (rxn35693_c), EC 1.3.3.6
   Hexanoyl-CoA + O2 → (2E)-Hexenoyl-CoA + H2O2  (cytosol)
   Genes: ctc:CTC_01387 or lkm:EFP84_03675

2. Acyl-Coa Oxidase (rxn35692_c), EC 1.3.3.6
   Myristoyl-CoA + O2 → (2E)-Tetradecenoyl-CoA + H2O2  (cytosol)
   Genes: lkm:EFP84_03675

3. Acyl-Coa Oxidase (rxn35691_c), EC 1.3.3.6
   O2 + Palmitoyl-CoA → (2E)-Hexadecenoyl-CoA + H2O2  (cytosol)
   Genes: lkm:EFP84_03675

Genes: ctc:CTC_01387, lkm:EFP84_03675